One subsystem of 1018 (emmaatlls/git_repository_emma), a genome-scale metabolic model of an organism or community that the file does not name: 67 reactions and 81 genes.
The model file names no subsystems; reactions are grouped by the subsystem or pathway that their identifiers have in BiGG, VMH, KEGG or MetaCyc, so a group may be only a fragment of its pathway.

1. Arsenate reductase, EC 1.20.4.1
   Arsenate + 2 Reduced glutathione + 2 H+ -> Arsenite + Oxidized glutathione + H2O  (cytosol)
   Genes: ALHEKM_05292 or ALHEKM_05293 or ALHEKM_05296

2. Chloride ion transport in via diffusion (periplasm)
   Chloride [periplasm] -> Chloride [cytosol]

3. Cuprous Oxidase (Cu+1), EC 1.16.3
   4 Cu+ + 4 H+ + O2 -> 4 Copper + 2 H2O  (periplasm)
   Genes: ALHEKM_00653

4. Copper transport in via permease (no H+)
   Copper [periplasm] -> Copper [cytosol]
   Genes: ALHEKM_03825

5. Copper (Cu+2) ABC transporter (periplasm), EC 3.6.3.4
   ATP [cytosol] + Copper [cytosol] + H2O [cytosol] -> ADP [cytosol] + Copper [periplasm] + H+ [cytosol] + Phosphate [cytosol]
   Genes: ALHEKM_02515

6. Cyanide sulfurtransferase (periplasmic), EC 2.8.1.1
   Hydrogen cyanide + Thiosulfate -> H+ + Sulfite + Thiocyanate  (periplasm)
   Genes: ALHEKM_04923

7. 23dhbsz3  Fe III import
   2-3-dihydroxybenzoylserine trimer-Fe-III [extracellular space] + H+ [periplasm] -> 2-3-dihydroxybenzoylserine trimer-Fe-III [periplasm] + H+ [cytosol]
   Genes: ALHEKM_03130 and ALHEKM_06036

8. 23dhbsz3 Fe III transport via ABC system periplasm
   ATP [cytosol] + 2-3-dihydroxybenzoylserine trimer-Fe-III [periplasm] + H2O [cytosol] -> ADP [cytosol] + 2-3-dihydroxybenzoylserine trimer-Fe-III [cytosol] + H+ [cytosol] + Phosphate [cytosol]

9. Fe(III)-(2,3-dihydroxybenzoylserine)3 reductase via NADPH
   2 2-3-dihydroxybenzoylserine trimer-Fe-III + NADPH -> 2 2-3-dihydroxybenzoylserine trimer + 2 Fe2+ + 3 H+ + NADP+  (cytosol)
   Genes: ALHEKM_02661

10. 23DHBS polymer hydrolase
   2-3-dihydroxybenzoylserine trimer + H2O -> 2-3-dihydroxybenzoylserine dimer + 2,3-dihydroxybenzoylserine + H+  (cytosol)

11. 23DHBS polymer hydrolase
   2-3-dihydroxybenzoylserine dimer + H2O -> 2 2,3-dihydroxybenzoylserine + H+  (cytosol)

12. Iron (Fe+2) transport out via proton antiport (periplasm)
   Fe2+ [cytosol] + H+ [periplasm] -> Fe2+ [periplasm] + H+ [cytosol]
   Genes: ALHEKM_01687

13. Iron (II) transport via ABC system (periplasm)
   ATP [cytosol] + Fe2+ [periplasm] + H2O [cytosol] -> ADP [cytosol] + Fe2+ [cytosol] + H+ [cytosol] + Phosphate [cytosol]
   Genes: ALHEKM_01715 or ALHEKM_04045

14. Ferroxidase, EC 1.16.3.1
   4 Fe2+ + 4 H+ + O2 -> 4 Iron (Fe3+) + 2 H2O  (cytosol)
   Genes: ALHEKM_07265

15. Iron (+2) transport in via permease (no H+)
   Fe2+ [periplasm] -> Fe2+ [cytosol]
   Genes: ALHEKM_03825

16. Ferroxidase, EC 1.16.3.1
   4 Fe2+ + 4 H+ + O2 -> 4 Iron (Fe3+) + 2 H2O  (periplasm)
   Genes: ALHEKM_00653 or ALHEKM_00676 or ALHEKM_02506 or ALHEKM_04335

17. Iron (III) transport via ABC system (periplasm to cytoplasm), EC 3.6.3.30
   ATP [cytosol] + Iron (Fe3+) [periplasm] + H2O [cytosol] -> ADP [cytosol] + Iron (Fe3+) [cytosol] + H+ [cytosol] + Phosphate [cytosol]
   Genes: ALHEKM_00894 or (ALHEKM_00893 and ALHEKM_02550) or (ALHEKM_00892 and ALHEKM_02550 and ALHEKM_02551) or (ALHEKM_00894 and ALHEKM_02551 and ALHEKM_02552)

18. FMNH2-dependent monooxygenase, EC 1.14.14.5
   Reduced FMN + Isethionic acid + O2 -> FMN C17H19N4O9P + Glycolaldehyde + H2O + H+ + Sulfite  (cytosol)
   Genes: ALHEKM_01203 or ALHEKM_04890 or ALHEKM_05368

19. FMNH2-dependent monooxygenase (methanesulfonate), EC 1.14.14.34, 1.14.14.5
   Reduced FMN + Methanesulfonate + O2 -> Formaldehyde + FMN C17H19N4O9P + H2O + H+ + Sulfite  (cytosol)
   Genes: ALHEKM_01203

20. FMNH2-dependent monooxygenase (ethanesulfonate)
   Ethanesulfonate + Reduced FMN + O2 -> Acetaldehyde + FMN C17H19N4O9P + H2O + H+ + Sulfite  (cytosol)
   Genes: ALHEKM_01203

21. FMNH2-dependent monooxygenase (butanesulfonate), EC 1.14.14.5
   Butanesulfonate + Reduced FMN + O2 -> Butanal + FMN C17H19N4O9P + H2O + H+ + Sulfite  (cytosol)
   Genes: ALHEKM_01203

22. FMNH2-dependent monooxygenase (sulfoacetate)
   Reduced FMN + O2 + Sulfoacetate -> FMN C17H19N4O9P + Glyoxylate + H2O + H+ + Sulfite  (cytosol)
   Genes: ALHEKM_01203

23. Ferric-dicitrate reductase via nadph
   2 Fe(III)dicitrate + NADPH -> 4 Citrate + 2 Fe2+ + H+ + NADP+  (cytosol)
   Genes: ALHEKM_02661

24. Iron transport from ferric-dicitrate via ABC system (periplasm)
   ATP [cytosol] + Fe(III)dicitrate [periplasm] + H2O [cytosol] -> ADP [cytosol] + 2 Citrate [cytosol] + Iron (Fe3+) [cytosol] + H+ [cytosol] + Phosphate [cytosol]
   Genes: ALHEKM_03306

25. Fe-enterobactin transport via ABC system (periplasm), EC 3.6.3.34
   ATP [cytosol] + Fe-enterobactin [periplasm] + H2O [cytosol] -> ADP [cytosol] + Fe-enterobactin [cytosol] + H+ [cytosol] + Phosphate [cytosol]

26. Fe-enterobactin reduction via nadph
   2 Fe-enterobactin + NADPH -> 2 Enterochelin + 2 Fe2+ + H+ + NADP+  (cytosol)
   Genes: ALHEKM_02661

27. Enterochelin transport (secretion periplasm)
   Enterochelin [periplasm] + H+ [periplasm] -> Enterochelin [extracellular space] + H+ [cytosol]
   Genes: ALHEKM_02525

28. Hydrogen sulfide oxidation
   Hydrogen sulfide + 2 O2 -> 2 H+ + Sulfate  (cytosol)
   Genes: none (spontaneous)

29. Mercury (Hg+2) transport out via proton antiport (periplasm)
   H+ [periplasm] + Mercury charged 2 [cytosol] -> H+ [cytosol] + Mercury charged 2 [periplasm]
   Genes: ALHEKM_01687

30. Magnesium (+2) transport in via diffusion
   Magnesium [periplasm] -> Magnesium [cytosol]
   Genes: ALHEKM_05524 or ALHEKM_06045

31. Magnesium (Mg+2) ABC transporter (ubtake, periplasm), EC 3.6.3.2
   ATP [cytosol] + H2O [cytosol] + Magnesium [periplasm] -> ADP [cytosol] + H+ [cytosol] + Magnesium [cytosol] + Phosphate [cytosol]
   Genes: ALHEKM_05416

32. Molybdate transport via ABC system (periplasm), EC 3.6.3.29
   ATP [cytosol] + H2O [cytosol] + Molybdate [periplasm] -> ADP [cytosol] + H+ [cytosol] + Molybdate [cytosol] + Phosphate [cytosol]
   Genes: ALHEKM_01992 or (ALHEKM_01992 and ALHEKM_03735) or (ALHEKM_01992 and ALHEKM_04227) or (ALHEKM_01992 and ALHEKM_04425) or (ALHEKM_04549 and ALHEKM_04550 and ALHEKM_04551) or (ALHEKM_03716 and ALHEKM_03717 and ALHEKM_03718 and ALHEKM_03735)

33. Sodium transport out via proton antiport (cytoplasm to periplasm)
   H+ [periplasm] + Sodium [cytosol] -> H+ [cytosol] + Sodium [periplasm]
   Genes: ALHEKM_02029

34. Ammonia reversible transport (periplasm)
   Ammonium [periplasm] <-> Ammonium [cytosol]
   Genes: ALHEKM_06868 (can also be spontaneous)

35. Nitrite transport in via proton symport, reversible (periplasm)
   H+ [periplasm] + Nitrite [periplasm] -> H+ [cytosol] + Nitrite [cytosol]
   Genes: ALHEKM_02687

36. O2 transport via diffusion (periplasm)
   O2 [periplasm] <-> O2 [cytosol]
   Genes: none (spontaneous)

37. Phosphate reversible transport via symport (periplasm)
   H+ [periplasm] + Phosphate [periplasm] -> H+ [cytosol] + Phosphate [cytosol]
   Genes: ALHEKM_02222

38. Phosphate export via facillated diffusion (periplasm)
   Phosphate [cytosol] -> Phosphate [periplasm]
   Genes: ALHEKM_01988

39. Phosphate transport via ABC system (uptake, periplasm), EC 3.6.3.27
   ATP [cytosol] + H2O [cytosol] + Phosphate [periplasm] -> ADP [cytosol] + H+ [cytosol] + 2 Phosphate [cytosol]
   Genes: ALHEKM_03972 and ALHEKM_03973 and ALHEKM_03974 and ALHEKM_03975

40. Salmochelin S4 Fe III transport via ABC system periplasm
   ATP [cytosol] + H2O [cytosol] + Salmochelin-S4-Fe-III [periplasm] -> ADP [cytosol] + H+ [cytosol] + Phosphate [cytosol] + Salmochelin-S4-Fe-III [cytosol]

41. Salmochelin S4 Fe III reduction Fe III unloading
   FADH2 + 2 Salmochelin-S4-Fe-III -> FAD + 2 Fe2+ + 4 H+ + 2 Salmochelin-S4  (cytosol)

42. Salmochelin S4 transport secretion periplasm
   H+ [periplasm] + Salmochelin-S4 [periplasm] -> H+ [cytosol] + Salmochelin-S4 [extracellular space]

43. Selenatenate transport via ABC system (periplasm)
   ATP [cytosol] + H2O [cytosol] + Selenate [periplasm] -> ADP [cytosol] + H+ [cytosol] + Phosphate [cytosol] + Selenate [cytosol]
   Genes: ALHEKM_01990 or ALHEKM_01992 or (ALHEKM_01990 and ALHEKM_03719) or (ALHEKM_01992 and ALHEKM_03735) or (ALHEKM_01249 and ALHEKM_03727 and ALHEKM_03733) or (ALHEKM_02290 and ALHEKM_02291 and ALHEKM_02292)

44. Selenate reductase
   Menaquinol 8 + Selenate -> H2O + Menaquinone 8 + Selenite  (cytosol)
   Genes: ALHEKM_04872

45. Selenate transport via proton symport (periplasm)
   2 H+ [periplasm] + Selenate [periplasm] -> 2 H+ [cytosol] + Selenate [cytosol]
   Genes: ALHEKM_01992

46. Selenite ABC transporter (periplasm)
   ATP [cytosol] + H2O [cytosol] + Selenite [periplasm] -> ADP [cytosol] + H+ [cytosol] + Phosphate [cytosol] + Selenite [cytosol]
   Genes: ALHEKM_01992 or (ALHEKM_01992 and ALHEKM_03735)

47. Selenite transport via proton symport (periplasm)
   H+ [periplasm] + Selenite [periplasm] -> H+ [cytosol] + Selenite [cytosol]
   Genes: ALHEKM_01992

48. Sulfate transport in via proton symport (periplasm to cytoplasm)
   H+ [periplasm] + Sulfate [periplasm] -> H+ [cytosol] + Sulfate [cytosol]
   Genes: ALHEKM_04279

49. Sulfate transport via ABC system (periplasm), EC 3.6.3.25
   ATP [cytosol] + H2O [cytosol] + Sulfate [periplasm] -> ADP [cytosol] + H+ [cytosol] + Phosphate [cytosol] + Sulfate [cytosol]
   Genes: ALHEKM_01990 or ALHEKM_01992 or (ALHEKM_01990 and ALHEKM_03719) or (ALHEKM_01992 and ALHEKM_03735) or (ALHEKM_01992 and ALHEKM_04227) or (ALHEKM_01992 and ALHEKM_04425) or (ALHEKM_03716 and ALHEKM_03717 and ALHEKM_03718 and ALHEKM_03735)

50. Thiosulfate transport via ABC system (periplasm), EC 3.6.3.25
   ATP [cytosol] + H2O [cytosol] + Thiosulfate [periplasm] -> ADP [cytosol] + H+ [cytosol] + Phosphate [cytosol] + Thiosulfate [cytosol]
   Genes: ALHEKM_01990 or ALHEKM_01992 or (ALHEKM_01990 and ALHEKM_03719) or (ALHEKM_01992 and ALHEKM_03735) or (ALHEKM_03716 and ALHEKM_03717 and ALHEKM_03718 and ALHEKM_03735)

51. Cadmium (Cd+2) transport out via proton antiport (periplasm)
   Cadmium [cytosol] + H+ [periplasm] -> Cadmium [periplasm] + H+ [cytosol]
   Genes: ALHEKM_01687 or ALHEKM_01700

52. Cadmium (+2) transport in via permease (no H+)
   Cadmium [periplasm] -> Cadmium [cytosol]
   Genes: ALHEKM_03825

53. Cobalt (Co+2) transport out via proton antiport (periplasm)
   Co2+ [cytosol] + H+ [periplasm] -> Co2+ [periplasm] + H+ [cytosol]
   Genes: ALHEKM_01687 or ALHEKM_01700

54. Cobalt transport in via permease (no H+)
   Co2+ [periplasm] -> Co2+ [cytosol]
   Genes: ALHEKM_03825 or ALHEKM_05524 or ALHEKM_06045

55. Potassium ABC transporter (periplasm), EC 3.6.3.10, 3.6.3.12
   ATP [cytosol] + H2O [cytosol] + Potassium [periplasm] -> ADP [cytosol] + H+ [cytosol] + Potassium [cytosol] + Phosphate [cytosol]
   Genes: ALHEKM_05849 or (ALHEKM_05852 and ALHEKM_05853) or (ALHEKM_05851 and ALHEKM_05852 and ALHEKM_05853)

56. Potassium transport out via proton antiport (periplasm)
   H+ [periplasm] + Potassium [cytosol] -> H+ [cytosol] + Potassium [periplasm]
   Genes: ALHEKM_01840 or ALHEKM_04154 or ALHEKM_06514 or (ALHEKM_04502 and ALHEKM_04503 and ALHEKM_04504 and ALHEKM_04505 and ALHEKM_04506 and ALHEKM_04507)

57. Potassium transport in via proton symport (periplasm)
   H+ [periplasm] + Potassium [periplasm] -> H+ [cytosol] + Potassium [cytosol]
   Genes: ALHEKM_06030

58. Manganese (Mn+2) transport out via proton antiport (periplasm)
   H+ [periplasm] + Manganese [cytosol] -> H+ [cytosol] + Manganese [periplasm]
   Genes: ALHEKM_01687 or ALHEKM_01700

59. Manganese transport in via permease (no H+)
   Manganese [periplasm] -> Manganese [cytosol]
   Genes: ALHEKM_03825

60. Nickle (Ni+2) transport out via proton antiport (periplasm)
   H+ [periplasm] + Nickel [cytosol] -> H+ [cytosol] + Nickel [periplasm]
   Genes: ALHEKM_01687 or ALHEKM_01700

61. Nickel (+2) transport in via permease (no H+)
   Nickel [periplasm] -> Nickel [cytosol]
   Genes: ALHEKM_00980 or ALHEKM_05524 or ALHEKM_06045

62. Nickel transport via ABC system (uptake, periplasm), EC 3.6.3.24
   ATP [cytosol] + H2O [cytosol] + Nickel [periplasm] -> ADP [cytosol] + H+ [cytosol] + Nickel [cytosol] + Phosphate [cytosol]
   Genes: ALHEKM_03459 or ALHEKM_04567 or ALHEKM_05553 or ALHEKM_06618

63. Zinc (Zn+2) transport out via proton antiport (periplasm)
   H+ [periplasm] + Zinc [cytosol] -> H+ [cytosol] + Zinc [periplasm]
   Genes: ALHEKM_01687 or ALHEKM_01700

64. Zinc transport in via permease (no H+)
   Zinc [periplasm] -> Zinc [cytosol]
   Genes: ALHEKM_03825

65. Zinc (Zn+2) transport via ABC system (periplasm), EC 3.6.3.5
   ATP [cytosol] + H2O [cytosol] + Zinc [periplasm] -> ADP [cytosol] + H+ [cytosol] + Phosphate [cytosol] + Zinc [cytosol]
   Genes: ALHEKM_01588

Boundary reactions, extracellular space, both ways: Selenite; Selenate.

Subsystem: Inorganic Ion Transport and Metabolism